One subsystem of Path2Models BMID000000141094, a genome-scale metabolic model of Burkholderia cepacia (strain J2315 / LMG 16656): 4 reactions and 14 genes.
The model assigns no subsystems; reactions are grouped by the KEGG pathway of their KEGG reaction, so a group may be only a fragment of its pathway. Arrows are two-way because the pipeline did not curate directions.

1. chorismate hydroxymutase, EC 5.4.4.2, 5.4.99.6
   chorismate(2-) <-> isochorismate(2-)  (intracellular)
   Genes: BCAM2235 or MetaCyc_GJI4_5864_MONOMER

2. isochorismate pyruvate-lyase (salicylate-forming), EC 4.2.99.21
   pyruvate + salicylate <-> isochorismate(2-)  (intracellular)
   Genes: BCAM2234 or MetaCyc_GJI4_5863_MONOMER

3. Isochorismate pyruvate-hydrolase, EC 3.3.2.1
   H2O + isochorismate(2-) <-> 2,3-dihydroxy-2,3-dihydrobenzoate + pyruvate  (intracellular)
   Genes: MetaCyc_GJI4_4765_MONOMER or MetaCyc_GJI4_4780_MONOMER or MetaCyc_GJI4_5358_MONOMER or MetaCyc_GJI4_5378_MONOMER or MetaCyc_GJI4_5565_MONOMER or MetaCyc_GJI4_5807_MONOMER or MetaCyc_GJI4_1424_MONOMER or MetaCyc_GJI4_1805_MONOMER or MetaCyc_GJI4_2879_MONOMER

4. 2,3-dihydro-2,3-dihydroxybenzoate:NAD+ oxidoreductase, EC 1.3.1.28
   H(+) + NADH(2-) + 2,3-dihydroxybenzoate <-> 2,3-dihydroxy-2,3-dihydrobenzoate + NAD(+)  (intracellular)
   Genes: MetaCyc_GJI4_1804_MONOMER

Genes: BCAM2235, MetaCyc_GJI4_5864_MONOMER, BCAM2234, MetaCyc_GJI4_5863_MONOMER, MetaCyc_GJI4_1804_MONOMER, MetaCyc_GJI4_4765_MONOMER, MetaCyc_GJI4_4780_MONOMER, MetaCyc_GJI4_5358_MONOMER, MetaCyc_GJI4_5378_MONOMER, MetaCyc_GJI4_5565_MONOMER, MetaCyc_GJI4_5807_MONOMER, MetaCyc_GJI4_1424_MONOMER, MetaCyc_GJI4_1805_MONOMER, MetaCyc_GJI4_2879_MONOMER

Subsystem: Biosynthesis of siderophore group nonribosomal peptides